One subsystem of Model Exported from COBRA Toolbox (emilpaulitz/PCM), a genome-scale metabolic model of an organism or community that the file does not name: 4 reactions and 4 genes.

reaction | equation | compartment | EC | gene rule | PMID
CBP synthase | H2O, water + 2 Adenosine 5-triphosphate + Glutamine + Bicarbonate + 3.20553 prot_G00340 + 1.25706 prot_G00783 → 2 Adenosine 5-diphosphate + Orthophosphate + Glutamate + 2 H+, proton + Carbamoyl phosphate | chloroplast | 6.3.5.5 | ATIshikawa_1G36730 and ATIshikawa_3G36680 | -
Gln synthetase | Adenosine 5-triphosphate + Glutamate + Ammonia + 1.55063 prot_G01241 → Adenosine 5-diphosphate + Orthophosphate + Glutamine + H+, proton | chloroplast | 6.3.1.2 | ATIshikawa_5G35800 | -
Carbamoyl-phosphate:L-ornithine carbamoyltransferase | L-Ornithine + Carbamoyl phosphate + 0.0126741 prot_G00318 → Orthophosphate + L-Citrulline | chloroplast | 2.1.3.3 | ATIshikawa_1G67580 | -
Carbamoyl-phosphate:L-ornithine carbamoyltransferase (reversible) | Orthophosphate + L-Citrulline + 0.105617 prot_G00318 → L-Ornithine + Carbamoyl phosphate | chloroplast | 2.1.3.3 | ATIshikawa_1G67580 | -

Subsystem: MetaCyc:ornithine-citrulline shuttle